pyrophosphate recycling in an organism or community that the file does not name
Subsystem of Model Exported from COBRA Toolbox (emilpaulitz/PCM), a genome-scale metabolic model of an organism or community that the file does not name. It holds 3 reactions and 2 genes.

1. inorganic PPiase, EC 3.6.1.1
   H2O, water + Diphosphate, Pyrophosphate => 2 Orthophosphate + H+, proton  (chloroplast)
   Genes: ATSus_1_5G17920

2. UDPG pyrophosphorylase, EC 2.7.7.9
   Uridine triphosphate + H+, proton + Glucose 1-phosphate => Diphosphate, Pyrophosphate + UDP-Glucose  (chloroplast)
   Genes: ATSus_1_3G51690

3. UDPG pyrophosphorylase (reversible), EC 2.7.7.9
   Diphosphate, Pyrophosphate + UDP-Glucose => Uridine triphosphate + H+, proton + Glucose 1-phosphate  (chloroplast)
   Genes: ATSus_1_3G51690